A KEGG organism pathway
Organism: Dechloromonas sp. TW-R-39-2 (Prokaryotes > Bacteria > Betaproteobacteria > Dechloromonas)
Genes are placed on KEGG's reference pathway by orthology. The organism may not use every step.

## Reaction sequence 1 (genes listed for only part of it)
Step 1: UDP-N-acetyl-alpha-D-glucosamine => UDP-3-O-(3-hydroxytetradecanoyl)-N-acetylglucosamine. (3R)-3-Hydroxytetradecanoyl-[acyl-carrier protein] + UDP-N-acetyl-alpha-D-glucosamine <=> Acyl-carrier protein + UDP-3-O-(3-hydroxytetradecanoyl)-N-acetylglucosamine (R04567, EC 2.3.1.129). Catalysed by UDP-N-acetylglucosamine acyltransferase: lpxA (GBK02_09620).
Step 2: UDP-3-O-(3-hydroxytetradecanoyl)-N-acetylglucosamine => UDP-3-O-(3-hydroxytetradecanoyl)-D-glucosamine. UDP-3-O-(3-hydroxytetradecanoyl)-N-acetylglucosamine + H2O <=> UDP-3-O-(3-hydroxytetradecanoyl)-D-glucosamine + Acetate (R04587, EC 3.5.1.108). Catalysed by UDP-3-O-[3-hydroxymyristoyl] N-acetylglucosamine deacetylase: GBK02_15455.
Step 3: UDP-3-O-(3-hydroxytetradecanoyl)-D-glucosamine => UDP-2,3-bis(3-hydroxytetradecanoyl)glucosamine. UDP-3-O-(3-hydroxytetradecanoyl)-D-glucosamine + (3R)-3-Hydroxytetradecanoyl-[acyl-carrier protein] <=> UDP-2,3-bis(3-hydroxytetradecanoyl)glucosamine + Acyl-carrier protein (R04550, EC 2.3.1.191). Catalysed by UDP-3-O-[3-hydroxymyristoyl] glucosamine N-acyltransferase: lpxD (GBK02_09610).
Step 4: UDP-2,3-bis(3-hydroxytetradecanoyl)glucosamine => Lipid X. UDP-2,3-bis(3-hydroxytetradecanoyl)glucosamine + H2O <=> UMP + Lipid X (R04549, EC 3.6.1.54). Catalysed by UDP-2,3-diacylglucosamine hydrolase: GBK02_13630.
Step 5: UDP-2,3-bis(3-hydroxytetradecanoyl)glucosamine + Lipid X => Lipid A disaccharide. UDP-2,3-bis(3-hydroxytetradecanoyl)glucosamine + Lipid X <=> UDP + Lipid A disaccharide (R04606, EC 2.4.1.182). Catalysed by lipid-A-disaccharide synthase: lpxB (GBK02_09625).
Step 6: Lipid A disaccharide => 2,3,2'3'-Tetrakis(3-hydroxytetradecanoyl)-D-glucosaminyl-1,6-beta-D-glucosamine 1,4'-bisphosphate. ATP + Lipid A disaccharide <=> ADP + 2,3,2'3'-Tetrakis(3-hydroxytetradecanoyl)-D-glucosaminyl-1,6-beta-D-glucosamine 1,4'-bisphosphate (R04657, EC 2.7.1.130). Catalysed by tetraacyldisaccharide 4'-kinase: GBK02_06215.
Step 7: 2,3,2'3'-Tetrakis(3-hydroxytetradecanoyl)-D-glucosaminyl-1,6-beta-D-glucosamine 1,4'-bisphosphate => 3-Deoxy-D-manno-octulosonyl-lipid IV(A). 2,3,2'3'-Tetrakis(3-hydroxytetradecanoyl)-D-glucosaminyl-1,6-beta-D-glucosamine 1,4'-bisphosphate + CMP-3-deoxy-D-manno-octulosonate <=> 3-Deoxy-D-manno-octulosonyl-lipid IV(A) + CMP (R04658, EC 2.4.99.12). Catalysed by 3-deoxy-D-manno-octulosonic-acid transferase: GBK02_00650.
Step 8: 3-Deoxy-D-manno-octulosonyl-lipid IV(A) => KDO2-lipid IVA. 3-Deoxy-D-manno-octulosonyl-lipid IV(A) + CMP-3-deoxy-D-manno-octulosonate <=> KDO2-lipid IVA + CMP (R05074, EC 2.4.99.13). Catalysed by 3-deoxy-D-manno-octulosonic-acid transferase: GBK02_00650.
Step 9: KDO2-lipid IVA => Lauroyl-KDO2-lipid IV(A). Dodecanoyl-[acyl-carrier protein] + KDO2-lipid IVA <=> Lauroyl-KDO2-lipid IV(A) + Acyl-carrier protein (R05146, EC 2.3.1.241). Catalysed by Kdo2-lipid IVA lauroyltransferase/acyltransferase: GBK02_03160.
Step 10: Lauroyl-KDO2-lipid IV(A) => KDO2-lipid A. Reaction R05075. No gene is listed for this step.

## Further reactions
  Octadecanoyl-[acyl-carrier protein] + H. pylori KDO2-lipid IVA <=> Stearoyl-KDO2-lipid IVA + Acyl-carrier protein (R12193, EC 2.3.1.-). Catalysed by Kdo2-lipid IVA lauroyltransferase/acyltransferase: GBK02_03160.
  3-Deoxy-D-manno-octulosonyl-lipid IV(A) + CMP-3-deoxy-D-manno-octulosonate <=> Di[3-deoxy-D-manno-octulosonyl]-lipid IV(A) + CMP (R06285, EC 2.4.99.13). Catalysed by 3-deoxy-D-manno-octulosonic-acid transferase: GBK02_00650.

## Other genes on the map
  GBK02_03165: lipid
  waaC (GBK02_00655): lipopolysaccharide heptosyltransferase I [K02841; EC 2.4.99.23]
  waaF (GBK02_05820): lipopolysaccharide heptosyltransferase II [K02843; EC 2.4.99.24]
  rfaQ (GBK02_02475): putative lipopolysaccharide heptosyltransferase III [K02849; EC 2.4.99.25]
  GBK02_02480: glycosyltransferase [K02844; EC 2.4.1.-]

The pathway described above: Lipopolysaccharide biosynthesis - Dechloromonas sp. TW-R-39-2
KEGG pathway dech00540
Class: Metabolism > Glycan biosynthesis and metabolism
